One subsystem of 1391726.3 (emmamglass/PATHGENN), a genome-scale metabolic model of Helicobacter pylori 26695-1: 10 reactions and 9 genes.
The model file names no subsystems; reactions are grouped by the subsystem or pathway that their identifiers have in BiGG, VMH, KEGG or MetaCyc, so a group may be only a fragment of its pathway.
Gene identifiers with a prefix, such as hpy:HP0216, appear to be sequence matches in KEGG and can belong to other species.

1. 1-Deoxy-D-xylulose-5-phosphate isomeroreductase, EC 1.1.1.267
   2-C-methyl-D-erythritol4-phosphate + NADP ⇌ 1-deoxy-D-xylulose5-phosphate + NADPH + H+  (cytosol)
   Genes: hpy:HP0216

2. (E)-4-hydroxy-3-methylbut-2-en-1-yl-diphosphate:oxidized ferredoxin, EC 1.17.7.1
   2-C-methyl-D-erythritol2-4-cyclodiphosphate + 2 H+ + 2 Reducedferredoxin ⇌ 1-Hydroxy-2-methyl-2-butenyl 4-diphosphate + H2O + 2 Oxidizedferredoxin  (cytosol)
   Genes: hpy:HP0625

3. (E)-4-hydroxy-3-methylbut-2-en-1-yl diphosphate reductase, EC 1.17.1.2
   NADH + H+ + 1-Hydroxy-2-methyl-2-butenyl 4-diphosphate → DMAPP + H2O + NAD  (cytosol)
   Genes: hpy:HP0400 or sth:STH1670

4. (2E,6E)-farnesyl diphosphate synthetase, EC 2.5.1.1
   Isopentenyldiphosphate + DMAPP → PPi + H+ + Geranyldiphosphate  (cytosol)
   Genes: hpy:HP0929

5. (2E,6E)-farnesyl diphosphate synthase, EC 2.5.1.10
   Geranyldiphosphate + Isopentenyldiphosphate → PPi + H+ + Farnesyldiphosphate  (cytosol)
   Genes: hpy:HP0929

6. (2E,6E)-Farnesyl-Diphosphate:Isopentenyl-Diphosphate Farnesyltranstransferase (Adding 5 Isopentenyl Units), EC 2.5.1.90
   5 Isopentenyldiphosphate + Farnesyldiphosphate → 5 PPi + 5 H+ + Farnesylfarnesylgeraniol  (cytosol)
   Genes: hpy:HP0240

7. (E)-4-hydroxy-3-methylbut-2-en-1-yl diphosphate reductase, EC 1.17.1.2
   NADPH + H+ + 1-Hydroxy-2-methyl-2-butenyl 4-diphosphate → H2O + NADP + Isopentenyldiphosphate  (cytosol)
   Genes: hpy:HP0400 or sth:STH1670

8. Di-Trans,Poly-Cis-Decaprenyl-Diphosphate:Isopentenyl-Diphosphate, EC 2.5.1.31
   trans,trans,cis-Geranylgeranyl diphosphate + 7 Isopentenyldiphosphate → 7 PPi + 7 H+ + Bactoprenyl diphosphate  (cytosol)
   Genes: hpy:HP1221

9. Cdp-Me Kinase, EC 2.7.1.148
   4--cytidine5-diphospho-2-C-methyl-D-erythritol + ATP ⇌ 2-phospho-4--cytidine5-diphospho-2-C-methyl-D-erythritol + ADP + H+  (cytosol)
   Genes: hpy:HP1443

10. 2-C-methyl-D-erythritol 2,4-cyclodiphosphate synthase, EC 4.6.1.12
   CMP + 2-C-methyl-D-erythritol2-4-cyclodiphosphate → 2-phospho-4--cytidine5-diphospho-2-C-methyl-D-erythritol  (cytosol)
   Genes: hpy:HP1020

Subsystem: Terpenoid backbone biosynthesis